Peptidoglycan Metabolism in Bacteroides sp.
Subsystem of Bacteroides sp. 20_3 (cgj-tang/MAMBO_MCMC_run), a genome-scale metabolic model of Bacteroides sp.. It holds 4 reactions and 3 genes.
The model file names no subsystems; reactions are grouped by the subsystem or pathway that their identifiers have in BiGG, VMH, KEGG or MetaCyc, so a group may be only a fragment of its pathway.

reaction | equation | compartment | EC | gene rule | PMID
glutamine synthetase (uaaAgld) | ATP + Ammonium + Undecaprenyl-diphospho-N-acetylmuramoyl-(N-acetylglucosamine)-L-alanyl-D-glutamyl-L-lysyl-D-alanyl-D-alanine -> ADP + H+ + phosphate + Undecaprenyl-diphospho-N-acetylmuramoyl-(N-acetylglucosamine)-L-alanyl-D-glutaminyl-L-lysyl-D-alanyl-D-alanine | cytosol | 6.3.1.2 | 0000000.0.peg.4040 | -
phospho-N-acetylmuramoyl-pentapeptide-transferase (gamma-glutamate) | UDP-N-acetylmuramoyl-L-alanyl-gamma-D-glutamyl-L-lysyl-D-alanyl-D-alanine + Undecaprenyl phosphate -> Undecaprenyl-diphospho-N-acetylmuramoyl-L-alanyl-gamma-D-glutamyl-L-lysyl-D-alanyl-D-alanine + UMP | cytosol | 2.7.8.13 | 0000000.0.peg.3296 | -
UDP-N-acetylglucosamine-N-acetylmuramyl-(pentapeptide)pyrophosphoryl-undecaprenol N-acetylglucosamine transferase | Undecaprenyl-diphospho-N-acetylmuramoyl-L-alanyl-gamma-D-glutamyl-L-lysyl-D-alanyl-D-alanine + UDP-N-acetyl-alpha-D-glucosamine(2-) -> H+ + Undecaprenyl-diphospho-N-acetylmuramoyl-(N-acetylglucosamine)-L-alanyl-gamma-D-glutamyl-L-lysyl-D-alanyl-D-alanine + UDP | cytosol | 2.4.1.227 | 0000000.0.peg.3293 | -
glutamine synthetase (uaaGgla) | ATP + Ammonium + Undecaprenyl-diphospho-N-acetylmuramoyl-(N-acetylglucosamine)-L-alanyl-gamma-D-glutamyl-L-lysyl-D-alanyl-D-alanine -> ADP + H+ + phosphate + Undecaprenyl-diphospho-N-acetylmuramoyl-(N-acetylglucosamine)-L-alanyl-D-isoglutaminyl-L-lysyl-D-alanyl-D-alanine | cytosol | 6.3.1.2 | 0000000.0.peg.4040 | -

Genes: 0000000.0.peg.4040, 0000000.0.peg.3296, 0000000.0.peg.3293